Cardiolipin Biosynthesis CL(14:0/16:1(9Z)/18:1(9Z)/20:5(5Z,8Z,11Z,14Z,17Z)) (SMP0082934, PW083952)

Organism: Caenorhabditis elegans
Category: Metabolite Pathway / Metabolic

Description
Cardiolipin (CL) is an important component of the inner mitochondrial membrane where it constitutes about 20% of the total lipid composition. It is essential for the optimal function of numerous enzymes that are involved in mitochondrial energy metabolism (Wikipedia). Cardiolipin biosynthesis occurs mainly in the mitochondria, but there also exists an alternative synthesis route for CDP-diacylglycerol that takes place in the endoplasmic reticulum. This second route may supplement this pathway. All membrane-localized enzymes are coloured dark green in the image. First, dihydroxyacetone phosphate (or glycerone phosphate) from glycolysis is used by the cytosolic enzyme glycerol-3-phosphate dehydrogenase [NAD(+)] to synthesize sn-glycerol 3-phosphate. Second, the mitochondrial outer membrane enzyme glycerol-3-phosphate acyltransferase esterifies an acyl-group to the sn-1 position of sn-glycerol 3-phosphate to form 1-acyl-sn-glycerol 3-phosphate (lysophosphatidic acid or LPA). Third, the enzyme 1-acyl-sn-glycerol-3-phosphate acyltransferase converts LPA into phosphatidic acid (PA or 1,2-diacyl-sn-glycerol 3-phosphate) by esterifying an acyl-group to the sn-2 position of the glycerol backbone. PA is then transferred to the inner mitochondrial membrane to continue cardiolipin synthesis. Fourth, magnesium-dependent phosphatidate cytidylyltransferase catalyzes the conversion of PA into CDP-diacylglycerol. Fifth, CDP-diacylglycerol--glycerol-3-phosphate 3-phosphatidyltransferase synthesizes phosphatidylglycerophosphate (PGP). Sixth, phosphatidylglycerophosphatase and protein-tyrosine phosphatase dephosphorylates PGP to form phosphatidylglycerol (PG). Last, cardiolipin synthase catalyzes the synthesis of cardiolipin by transferring a phosphatidyl group from a second CDP-diacylglycerol to PG.

Reactions
1. NADH + Dihydroxyacetone phosphate + Hydrogen Ion => NAD + Glycerol 3-phosphate; enzyme: Glycerol-3-phosphate dehydrogenase [NAD(+)], cytoplasmic (gpdh-2)
2. Tetradecanoyl-CoA + Glycerol 3-phosphate => Coenzyme A + LPA(14:0/0:0); enzyme: Probable glycerol-3-phosphate acyltransferase, mitochondrial (acl-6)
3. LPA(14:0/0:0) + Palmitoleyl-CoA => Coenzyme A + PA(14:0/16:1(9Z)); enzyme: Putative 1-acyl-sn-glycerol-3-phosphate acyltransferase acl-1 (acl-1)
4. Transport: PA(14:0/16:1(9Z)) [Mitochondrial Outer Membrane] => PA(14:0/16:1(9Z)) [Mitochondrial Inner Membrane]
5. Cytidine triphosphate + PA(14:0/16:1(9Z)) => CDP-DG(14:0/16:1(9Z)) + Pyrophosphate; enzyme: Phosphatidate cytidylyltransferase (cdgs-1); EC 2.7.7.41
6. CDP-DG(14:0/16:1(9Z)) + Glycerol 3-phosphate => Cytidine monophosphate + PGP(14:0/16:1(9Z)); enzyme: CDP-diacylglycerol--glycerol-3-phosphate 3-phosphatidyltransferase (pgs-1); EC 2.7.8.5
7. Water + PGP(14:0/16:1(9Z)) => PG(14:0/16:1(9Z)) + Phosphate; enzyme: Uncharacterized protein (F13D11.3)
8. PG(14:0/16:1(9Z)) + CDP-DG(18:1(9Z)/20:5(5Z,8Z,11Z,14Z,17Z)) => Cytidine monophosphate + CL(14:0/16:1(9Z)/18:1(9Z)/20:5(5Z,8Z,11Z,14Z,17Z)); enzyme: Probable cardiolipin synthase (CMP-forming) (crls-1)

Linked pathways
Glycolysis via Dihydroxyacetone phosphate

Proteins
Probable glycerol-3-phosphate dehydrogenase 2 (gpdh-2, P34517); Probable cardiolipin synthase (CMP-forming) (crls-1, O01916); Uncharacterized protein (F13D11.3, Q19388); CDP-diacylglycerol--glycerol-3-phosphate 3-phosphatidyltransferase (pgs-1, Q9BL79); Phosphatidate cytidylyltransferase (cdgs-1, P53439); Putative 1-acyl-sn-glycerol-3-phosphate acyltransferase acl-1 (acl-1, Q93841); Probable glycerol-3-phosphate acyltransferase, mitochondrial (acl-6, Q22949)

Metabolites
CDP-DG(14:0/16:1(9Z)); CDP-DG(18:1(9Z)/20:5(5Z,8Z,11Z,14Z,17Z)); CL(14:0/16:1(9Z)/18:1(9Z)/20:5(5Z,8Z,11Z,14Z,17Z)); Coenzyme A; Cytidine monophosphate; Cytidine triphosphate; Dihydroxyacetone phosphate; Glycerol 3-phosphate; Hydrogen Ion; LPA(14:0/0:0); NAD; NADH; PA(14:0/16:1(9Z)); PG(14:0/16:1(9Z)); PGP(14:0/16:1(9Z)); Palmitoleyl-CoA; Phosphate; Pyrophosphate; Tetradecanoyl-CoA; Water

References
PMID 22409430, PMID 28978773, PMID 26121959, PMID 7906398, PMID 9851916, PMID 24449268